Path2Models BMID000000142389: Riboflavin metabolism
Organism: Arthrospira platensis (strain NIES-39 / IAM M-135)
9 reactions and 5 genes.
The model assigns no subsystems; reactions are grouped by the KEGG pathway of their KEGG reaction, so a group may be only a fragment of its pathway. Arrows are two-way because the pipeline did not curate directions.

1. ATP:FMN adenylyltransferase, EC 2.7.7.2
   H(+) + ATP + flavin mononucleotide <=> diphosphate(3-) + FAD  (intracellular)
   Genes: NIES39_K04980

2. GTP 7,8-8,9-dihydrolase (diphosphate-forming), EC 3.5.4.25
   3 H2O + GTP <=> 2 H(+) + diphosphate(3-) + formate + 2,5-diamino-4-hydroxy-6-(5-phosphonatoribosylamino)pyrimidine(3-)  (intracellular)
   Genes: NIES39_J00560

3. 2,5-Diamino-6-hydroxy-4-(5-phosphoribosylamino)-pyrimidine 2-aminohydrolase, EC 3.5.4.26
   H(+) + H2O + 2,5-diamino-4-hydroxy-6-(5-phosphonatoribosylamino)pyrimidine(3-) <=> NH4(+) + 5-amino-6-(5-phospho-D-ribosylamino)uracil  (intracellular)
   Genes: NIES39_D06850

4. 5-amino-6-(5-phosphoribitylamino)uracil:NADP+ 1'-oxidoreductase, EC 1.1.1.193
   H(+) + 5-amino-6-(5-phospho-D-ribosylamino)uracil + NADPH <=> 5-amino-6-(5-phospho-D-ribitylamino)uracil + NADP(+)  (intracellular)
   Genes: NIES39_D06850

5. D-ribulose 5-phosphate formate-lyase (L-3,4-dihydroxybutan-2-one 4-phosphate-forming), EC 4.1.99.12
   H(+) + 1-deoxy-L-glycero-tetrulose 4-phosphate + formate <=> D-ribulose 5-phosphate(2-)  (intracellular)
   Genes: NIES39_J00560

6. ATP:riboflavin 5'-phosphotransferase, EC 2.7.1.26
   H(+) + flavin mononucleotide + ADP <=> riboflavin + ATP  (intracellular)
   Genes: NIES39_K04980

7. 6,7-Dimethyl-8-(1-D-ribityl)lumazine:6,7-dimethyl-8-(1-D-ribityl)lumazine 2,3-butanediyltransferase, EC 2.5.1.9
   H(+) + riboflavin + 5-amino-6-(D-ribitylamino)uracil <=> H(+) + 2 6,7-dimethyl-8-(1-D-ribityl)lumazine  (intracellular)
   Genes: NIES39_D05990

8. 5-amino-6-(D-ribitylamino)uracil butanedionetransferase, EC 2.5.1.78, 2.5.1.9
   H(+) + 6,7-dimethyl-8-(1-D-ribityl)lumazine + 2 H2O + phosphate <=> H(+) + 1-deoxy-L-glycero-tetrulose 4-phosphate + 5-amino-6-(D-ribitylamino)uracil  (intracellular)
   Genes: NIES39_D03930

9. CTP:riboflavin 5'-phosphotransferase, EC 2.7.1.161
   H(+) + CDP + flavin mononucleotide <=> riboflavin + CTP(3-)  (intracellular)
   Genes: NIES39_K04980